487.517 (emmamglass/PATHGENN): Phenylpropanoid biosynthesis
Organism: Neisseria meningitidis
3 reactions and 2 genes.
The model file names no subsystems; reactions are grouped by the subsystem or pathway that their identifiers have in BiGG, VMH, KEGG or MetaCyc, so a group may be only a fragment of its pathway.
Identifiers like nmx:NMA510612_0557 are KEGG genes, often of other species, which seem to stand in for this genome's matching genes.

1. phenylacrylic acid decarboxylase, EC 4.1.1.-
   4-Coumarate + H+ => 4-Vinylphenol + CO2  (cytosol)
   Genes: nmx:NMA510612_0557

2. rxn02415, EC 4.1.1.-
   Caffeate + H+ => 3,4-Dihydroxystyrene + CO2  (cytosol)
   Genes: nmx:NMA510612_0557

3. S-Adenosyl-L-Methionine:Caffeoyl-Coa 3-O-Methyltransferase, EC 2.1.1.104
   5-Hydroxyferuloyl-CoA + S-Adenosyl-L-methionine <=> Sinapoyl-CoA + S-Adenosyl-homocysteine + H+  (cytosol)
   Genes: npu:Npun_R3683